# Flagellar assembly - Haemophilus influenzae C486
KEGG pathway hic02040
Organism: Haemophilus influenzae C486 (Prokaryotes > Bacteria > other Gammaproteobacteria > Haemophilus)
Genes are placed on KEGG's reference pathway by orthology. The organism may not use every step.
Class: Cellular Processes > Cell motility

Genes
- rpoD (NTHIC486_00459): RNA polymerase primary sigma factor [K03086]
